One subsystem of AGORA2 Haemophilus influenzae PittAA, a genome-scale metabolic model of Haemophilus influenzae PittAA, version 2.01: 4 reactions and 3 genes.
Reactions are grouped by the subsystem they have in other AGORA2 strains.

1. Dimethylallyltranstransferase, EC 2.5.1.1
   Dimethylallyl diphosphate + Isopentenyl diphosphate => Geranyl diphosphate + Diphosphate  (cytoplasm)
   Genes: CGSHIAA_RS04805 and CGSHIAA_RS09055 and unknown genes

2. Geranyltranstransferase, EC 2.5.1.10
   Geranyl diphosphate + Isopentenyl diphosphate => Farnesyl diphosphate + Diphosphate  (cytoplasm)
   Genes: unknown gene and CGSHIAA_RS04805 and unknown gene and CGSHIAA_RS09055

3. Farnesyltranstransferase, EC 2.5.1.29
   Farnesyl diphosphate + Isopentenyl diphosphate => 2-trans,6-trans,10-trans-geranylgeranyl diphosphate(3-) + Diphosphate  (cytoplasm)
   Genes: CGSHIAA_RS09055

4. Farnesyltranstransferase (Trans, Trans, Cis-Geranylgeranyl Diphosphate-Generating), EC 2.5.1.-
   Farnesyl diphosphate + Isopentenyl diphosphate => Diphosphate + trans,trans,cis-Geranylgeranyl diphosphate  (cytoplasm)
   Genes: CGSHIAA_RS08870

Subsystem: Cholesterol metabolism